Citrate cycle (TCA cycle) in an organism or community that the file does not name
Subsystem of allOutput (diCenzo-GC/S_meliloti_pSymA_swapping), a genome-scale metabolic model of an organism or community that the file does not name. It holds 12 reactions and 10 genes.
The model file names no subsystems; reactions are grouped by the subsystem or pathway that their identifiers have in BiGG, VMH, KEGG or MetaCyc, so a group may be only a fragment of its pathway.

reaction | equation | compartment | EC | gene rule | PMID
Isocitrate:NADP+ oxidoreductase (decarboxylating) | NADP + Isocitrate ⇌ H+ + NADPH + Oxalosuccinate | cytosol | 1.1.1.42 | smc00480 | -
Oxalosuccinate:NADP+ oxidoreductase (decarboxylating) | H+ + Oxalosuccinate → CO2 + 2-Oxoglutarate | cytosol | 1.1.1.42, 4.1.1.- | smc00480 | -
2-Oxoglutarate:Thiamin diphosphate 2-oxidoreductase(decarboxylating | H+ + 2-Oxoglutarate + TPP → CO2 + 3-Carboxy-1-hydroxypropyl-ThPP | cytosol | 1.2.4.2 | smc02482 | -
3-Carboxy-1-hydroxypropyl-ThPP:lipoamde | Lipoamide + 3-Carboxy-1-hydroxypropyl-ThPP → TPP + S-Succinyldihydrolipoamide | cytosol | 1.2.4.2 | smc02482 | -
succinyl-CoA:enzyme N6-(dihydrolipoyl)lysine S-succinyltransferase | Dihydrolipoamide + Succinyl-CoA ⇌ CoA + S-Succinyldihydrolipoamide | cytosol | 2.3.1.61 | smc02483 and smc02482 | -
(S)-malate:NAD+ oxidoreductase | NAD + L-Malate ⇌ H+ + NADH + Oxaloacetate | cytosol | 1.1.1.299, 1.1.1.37 | smc02479 | -
Citrate oxaloacetate-lyase ((pro-3S)-CH2COO- -> acetyl-CoA) | Acetyl-CoA + H2O + Oxaloacetate → H+ + CoA + Citrate | cytosol | 2.3.3.1, 2.3.3.16, 2.3.3.3 | smc02087 | -
citrate hydro-lyase | Citrate ⇌ H2O + cis-Aconitate | cytosol | 4.2.1.3, 4.2.1.4 | smc03846 | -
isocitrate hydro-lyase | Isocitrate ⇌ H2O + cis-Aconitate | cytosol | 4.2.1.3 | smc03846 | -
Pyruvate:carbon-dioxide ligase (ADP-forming) | ATP + H2CO3 + Pyruvate ⇌ H+ + ADP + Phosphate + Oxaloacetate | cytosol | 6.4.1.1 | smc03895 | -
(S)-Malate hydro-lyase | L-Malate ⇌ Fumarate + H2O | cytosol | 4.2.1.2 | smc00149 | -
Succinate:CoA ligase (ADP-forming) | ATP + CoA + Succinate ⇌ ADP + Phosphate + Succinyl-CoA | cytosol | 6.2.1.5 | smc02480 and smc02481 | -